Pathway: Microbial metabolism in diverse environments - Geobacillus genomosp. 3 (part 1 of 2)
KEGG pathway gjf01120
Organism: Geobacillus genomosp. 3 (Prokaryotes > Bacteria > Bacilli > Geobacillus)
Derived from the reference map by orthology, which does not show that the pathway is active here.
Class: Pathway map

[Catechol meta-cleavage, catechol => acetyl-CoA / 4-methylcatechol => propanoyl-CoA (module M00569, complete in this genome)]
1) Catechol <=> 2-Hydroxymuconate semialdehyde. Catechol + Oxygen <=> 2-Hydroxymuconate semialdehyde (R00816, EC 1.13.11.2). Catalysed by catechol 2,3-dioxygenase: nahH (M493_12210), M493_17960; catechol 2,3-dioxygenase: M493_01215.
2) 2-Hydroxymuconate semialdehyde <=> 2-Hydroxymuconate. 2-Hydroxymuconate semialdehyde + NAD+ + H2O <=> 2-Hydroxymuconate + NADH + H+ (R02762, EC 1.2.1.85). Catalysed by aminomuconate-semialdehyde/2-hydroxymuconate-6-semialdehyde dehydrogenase: M493_17930.
3) 2-Hydroxymuconate <=> gamma-Oxalocrotonate (R03966, EC 5.3.2.6). Catalysed by 4-oxalocrotonate tautomerase: M493_17830, M493_17905.
4) gamma-Oxalocrotonate <=> 2-Hydroxy-2,4-pentadienoate. gamma-Oxalocrotonate <=> 2-Hydroxy-2,4-pentadienoate + CO2 (R02602, EC 4.1.1.77). Catalysed by 2-oxo-3-hexenedioate decarboxylase: M493_17910.
Alternative to steps 2-4: 2-Hydroxymuconate semialdehyde <=> 2-Hydroxy-2,4-pentadienoate. 2-Hydroxy-2,4-pentadienoate + Formate <=> 2-Hydroxymuconate semialdehyde + H2O (R02604, EC 3.7.1.9). Catalysed by 2-hydroxymuconate-semialdehyde hydrolase: M493_17935.
5) 2-Hydroxy-2,4-pentadienoate <=> 4-Hydroxy-2-oxopentanoate. 2-Hydroxy-2,4-pentadienoate + H2O <=> 4-Hydroxy-2-oxopentanoate (R02601, EC 4.2.1.80). Catalysed by 2-keto-4-pentenoate hydratase: M493_00035, nahL (M493_12205), M493_17915.
6) 4-Hydroxy-2-oxopentanoate <=> Pyruvate + Acetaldehyde. Acetaldehyde + Pyruvate <=> 4-Hydroxy-2-oxopentanoate (R00750, EC 4.1.3.39). Catalysed by 4-hydroxy 2-oxovalerate aldolase: M493_00045, nahM (M493_12195); 4-hydroxy-2-oxovalerate/4-hydroxy-2-oxohexanoate aldolase: M493_17920.
7) Acetaldehyde <=> Acetyl-CoA. Acetaldehyde + CoA + NAD+ <=> Acetyl-CoA + NADH + H+ (R00228, EC 1.2.1.10). Catalysed by acetaldehyde dehydrogenase: nahO (M493_12200), M493_17925; acetaldehyde/propanal dehydrogenase: M493_00040.
8) New starting compound: 4-Methylcatechol <=> 2-Hydroxy-5-methyl-cis,cis-muconic semialdehyde. 4-Methylcatechol + Oxygen <=> 2-Hydroxy-5-methyl-cis,cis-muconic semialdehyde (R05295, EC 1.13.11.2). Catalysed by catechol 2,3-dioxygenase: nahH, M493_17960; catechol 2,3-dioxygenase: M493_01215.
9) 2-Hydroxy-5-methyl-cis,cis-muconic semialdehyde <=> 2-Hydroxy-5-methyl-cis,cis-muconate. 2-Hydroxy-5-methyl-cis,cis-muconic semialdehyde + NAD+ + H2O <=> 2-Hydroxy-5-methyl-cis,cis-muconate + NADH + H+ (R05353, EC 1.2.1.85). Catalysed by aminomuconate-semialdehyde/2-hydroxymuconate-6-semialdehyde dehydrogenase: M493_17930.
10) 2-Hydroxy-5-methyl-cis,cis-muconate <=> 2-Oxo-5-methyl-cis-muconate (R05389, EC 5.3.2.6). Catalysed by 4-oxalocrotonate tautomerase: M493_17830, M493_17905.
11) 2-Oxo-5-methyl-cis-muconate <=> 2-Hydroxy-cis-hex-2,4-dienoate. 2-Oxo-5-methyl-cis-muconate <=> 2-Hydroxy-cis-hex-2,4-dienoate + CO2 (R05374, EC 4.1.1.77). Catalysed by 2-oxo-3-hexenedioate decarboxylase: M493_17910.
Alternative to steps 9-11: 2-Hydroxy-5-methyl-cis,cis-muconic semialdehyde <=> 2-Hydroxy-cis-hex-2,4-dienoate. 2-Hydroxy-5-methyl-cis,cis-muconic semialdehyde + H2O <=> Formate + 2-Hydroxy-cis-hex-2,4-dienoate (R05865, EC 3.7.1.9). Catalysed by 2-hydroxymuconate-semialdehyde hydrolase: M493_17935.
12) 2-Hydroxy-cis-hex-2,4-dienoate <=> 4-Hydroxy-2-oxohexanoic acid. Reaction R05864. No gene is listed for this step.
13) 4-Hydroxy-2-oxohexanoic acid <=> Pyruvate + Propanal. Propanal + Pyruvate <=> 4-Hydroxy-2-oxohexanoic acid (R05298, EC 4.1.3.43). Catalysed by 4-hydroxy-2-oxovalerate/4-hydroxy-2-oxohexanoate aldolase: M493_17920.
14) Propanal <=> Propanoyl-CoA. Propanal + NAD+ + CoA <=> Propanoyl-CoA + NADH + H+ (R09097, EC 1.2.1.87). Catalysed by acetaldehyde/propanal dehydrogenase: M493_00040.

[Pentose phosphate pathway, non-oxidative phase, fructose-6P => ribose-5P (module M00007, complete in this genome)]
1) D-Fructose 6-phosphate + D-Glyceraldehyde 3-phosphate <=> D-Erythrose 4-phosphate + D-Xylulose 5-phosphate (R01067, EC 2.2.1.1). Catalysed by transketolase: M493_06770, M493_17170, M493_17175.
2) D-Erythrose 4-phosphate + D-Fructose 6-phosphate <=> Sedoheptulose 7-phosphate + D-Glyceraldehyde 3-phosphate. Sedoheptulose 7-phosphate + D-Glyceraldehyde 3-phosphate <=> D-Erythrose 4-phosphate + D-Fructose 6-phosphate (R08575, EC 2.2.1.2). Catalysed by transaldolase: M493_17710.
3) Sedoheptulose 7-phosphate + D-Glyceraldehyde 3-phosphate <=> D-Ribose 5-phosphate + D-Xylulose 5-phosphate (R01641, EC 2.2.1.1). Catalysed by transketolase: M493_06770, M493_17170, M493_17175.
4) D-Xylulose 5-phosphate <=> D-Ribulose 5-phosphate. D-Ribulose 5-phosphate <=> D-Xylulose 5-phosphate (R01529, EC 5.1.3.1). Catalysed by ribulose-phosphate 3-epimerase: M493_05980.
5) D-Ribulose 5-phosphate <=> D-Ribose 5-phosphate. D-Ribose 5-phosphate <=> D-Ribulose 5-phosphate (R01056, EC 5.3.1.6). Catalysed by ribose 5-phosphate isomerase B: M493_17625.

[Formaldehyde assimilation, ribulose monophosphate pathway (module M00345, complete in this genome)]
1) D-Ribulose 5-phosphate + Formaldehyde <=> D-arabino-Hex-3-ulose 6-phosphate (R05338, EC 4.1.2.43). Catalysed by 3-hexulose-6-phosphate synthase: M493_16830.
2) D-arabino-Hex-3-ulose 6-phosphate <=> D-Fructose 6-phosphate (R05339, EC 5.3.1.27). Catalysed by 6-phospho-3-hexuloisomerase: M493_16825.
3) D-Fructose 6-phosphate <=> D-Fructose 1,6-bisphosphate. ATP + D-Fructose 6-phosphate <=> ADP + D-Fructose 1,6-bisphosphate (R00756, EC 2.7.1.11). Catalysed by 6-phosphofructokinase 1: M493_14210, M493_17155.
4) D-Fructose 1,6-bisphosphate <=> D-Glyceraldehyde 3-phosphate. D-Fructose 1,6-bisphosphate <=> Glycerone phosphate + D-Glyceraldehyde 3-phosphate (R01068, EC 4.1.2.13). Catalysed by fructose-bisphosphate aldolase, class II: M493_17715.

[Assimilatory sulfate reduction, sulfate => H2S (module M00176, complete in this genome)]
1) Sulfate <=> Adenylyl sulfate. ATP + Sulfate <=> Diphosphate + Adenylyl sulfate (R00529, EC 2.7.7.4). Catalysed by sulfate adenylyltransferase: sat (M493_02445).
2) Adenylyl sulfate <=> 3'-Phosphoadenylyl sulfate. ATP + Adenylyl sulfate <=> ADP + 3'-Phosphoadenylyl sulfate (R00509, EC 2.7.1.25). Catalysed by adenylylsulfate kinase: M493_02440.
3) 3'-Phosphoadenylyl sulfate <=> Sulfite. Thioredoxin + 3'-Phosphoadenylyl sulfate <=> Thioredoxin disulfide + Sulfite + Adenosine 3',5'-bisphosphate (R02021, EC 1.8.4.8). Catalysed by phosphoadenosine phosphosulfate reductase: M493_02455.
4) Sulfite <=> Hydrogen sulfide. Hydrogen sulfide + 3 NADP+ + 3 H2O <=> Sulfite + 3 NADPH + 3 H+ (R00858, EC 1.8.1.2). Catalysed by sulfite reductase (NADPH) flavoprotein alpha-component: cysJ (M493_07185); sulfite reductase (NADPH) hemoprotein beta-component: M493_07190.

[Assimilatory nitrate reduction, nitrate => ammonia (module M00531, complete in this genome)]
1) Nitrate <=> Nitrite. Nitrite + Acceptor + H2O <=> Nitrate + Reduced acceptor (R00798, EC 1.7.99.-). Catalysed by nitrate reductase / nitrite oxidoreductase, alpha subunit: M493_03965, M493_09420; nitrate reductase / nitrite oxidoreductase, beta subunit: M493_03970, M493_09425; assimilatory nitrate reductase catalytic subunit: M493_09630; nitrate reductase gamma subunit: M493_03980, M493_09435.
2) Nitrite <=> Ammonia. Ammonia + 3 NAD+ + 2 H2O <=> Nitrite + 3 NADH + 3 H+ (R00787, EC 1.7.1.4). Catalysed by nitrite reductase [NAD(P)H] small subunit: M493_09635; nitrite reductase [NAD(P)H] large subunit: M493_09640. Alternatively: Ammonia + 3 NADP+ + 2 H2O <=> Nitrite + 3 NADPH + 3 H+ (R00789, EC 1.7.1.4). Catalysed by nitrite reductase [NAD(P)H] small subunit: M493_09635; nitrite reductase [NAD(P)H] large subunit: M493_09640.

[Phosphate acetyltransferase-acetate kinase pathway, acetyl-CoA => acetate (module M00579, complete in this genome)]
1) Acetyl-CoA <=> Acetyl phosphate. Acetyl-CoA + Orthophosphate <=> CoA + Acetyl phosphate (R00230, EC 2.3.1.8). Catalysed by phosphate acetyltransferase: eutD (M493_17865); putative phosphotransacetylase: M493_04915.
2) Acetyl phosphate <=> Acetate. ATP + Acetate <=> ADP + Acetyl phosphate (R00315, EC 2.7.2.1). Catalysed by acetate kinase: M493_14395.

[Reductive pentose phosphate cycle (Calvin cycle) (module M00165, partly present)]
1) CO2 + D-Ribulose 1,5-bisphosphate <=> 3-Phospho-D-glycerate. Reaction R00024. No gene is listed for this step.
2) 3-Phospho-D-glycerate <=> 3-Phospho-D-glyceroyl phosphate. ATP + 3-Phospho-D-glycerate <=> ADP + 3-Phospho-D-glyceroyl phosphate (R01512, EC 2.7.2.3). Catalysed by phosphoglycerate kinase: pgk (M493_15925).
3) 3-Phospho-D-glyceroyl phosphate <=> D-Glyceraldehyde 3-phosphate. D-Glyceraldehyde 3-phosphate + Orthophosphate + NAD+ <=> 3-Phospho-D-glyceroyl phosphate + NADH + H+ (R01061, EC 1.2.1.12, 1.2.1.59). Catalysed by glyceraldehyde 3-phosphate dehydrogenase (phosphorylating): M493_15930; glyceraldehyde-3-phosphate dehydrogenase (NAD(P)+) (phosphorylating): M493_14145. Alternatively: D-Glyceraldehyde 3-phosphate + Orthophosphate + NADP+ <=> 3-Phospho-D-glyceroyl phosphate + NADPH + H+ (R01063, EC 1.2.1.59). Catalysed by glyceraldehyde-3-phosphate dehydrogenase (NAD(P)+) (phosphorylating): M493_14145.
4) D-Glyceraldehyde 3-phosphate <=> Glycerone phosphate (R01015, EC 5.3.1.1). Catalysed by triosephosphate isomerase (TIM): tpiA (M493_15920).
5) D-Glyceraldehyde 3-phosphate + Glycerone phosphate <=> D-Fructose 1,6-bisphosphate. Reaction R01068 (M493_17715), as in step 4 of module M00345.
6) D-Fructose 1,6-bisphosphate <=> D-Fructose 6-phosphate. D-Fructose 1,6-bisphosphate + H2O <=> D-Fructose 6-phosphate + Orthophosphate (R00762, EC 3.1.3.11). Catalysed by fructose-1,6-bisphosphatase II: glpX (M493_17700).
7) D-Fructose 6-phosphate + D-Glyceraldehyde 3-phosphate <=> D-Erythrose 4-phosphate + D-Xylulose 5-phosphate. Reaction R01067 (M493_06770, M493_17170, M493_17175), as in step 1 of module M00007.
8) D-Erythrose 4-phosphate + Glycerone phosphate <=> Sedoheptulose 1,7-bisphosphate. Sedoheptulose 1,7-bisphosphate <=> Glycerone phosphate + D-Erythrose 4-phosphate (R01829, EC 4.1.2.13). Catalysed by fructose-bisphosphate aldolase, class II: M493_17715.
9) From the product of step 7: D-Erythrose 4-phosphate + D-Fructose 6-phosphate <=> Sedoheptulose 7-phosphate + D-Glyceraldehyde 3-phosphate. Reaction R08575 (M493_17710), as in step 2 of module M00007.
10) From the product of step 8: Sedoheptulose 1,7-bisphosphate <=> Sedoheptulose 7-phosphate. Reaction R01845. No gene is listed for this step.
11) Sedoheptulose 7-phosphate + D-Glyceraldehyde 3-phosphate <=> D-Ribose 5-phosphate + D-Xylulose 5-phosphate. Reaction R01641 (M493_06770, M493_17170, M493_17175), as in step 3 of module M00007.
12) D-Ribose 5-phosphate <=> D-Ribulose 5-phosphate. Reaction R01056 (M493_17625), as in step 5 of module M00007.
13) From the product of step 11: D-Xylulose 5-phosphate <=> D-Ribulose 5-phosphate. Reaction R01529 (M493_05980), as in step 4 of module M00007.
14) D-Ribulose 5-phosphate <=> D-Ribulose 1,5-bisphosphate. Reaction R01523. No gene is listed for this step.

[Pentose phosphate pathway (Pentose phosphate cycle) (module M00004, partly present)]
1) beta-D-Glucose 6-phosphate <=> D-Glucono-1,5-lactone 6-phosphate. beta-D-Glucose 6-phosphate + NADP+ <=> D-Glucono-1,5-lactone 6-phosphate + NADPH + H+ (R02736, EC 1.1.1.363, 1.1.1.49). Catalysed by glucose-6-phosphate 1-dehydrogenase: M493_12015, M493_16785. Alternatively: beta-D-Glucose 6-phosphate + NAD+ <=> D-Glucono-1,5-lactone 6-phosphate + NADH + H+ (R10907, EC 1.1.1.363). Catalysed by glucose-6-phosphate 1-dehydrogenase: M493_12015, M493_16785.
2) D-Glucono-1,5-lactone 6-phosphate <=> 6-Phospho-D-gluconate. Reaction R02035. No gene is listed for this step.
3) 6-Phospho-D-gluconate <=> D-Ribulose 5-phosphate. 6-Phospho-D-gluconate + NADP+ <=> D-Ribulose 5-phosphate + CO2 + NADPH + H+ (R01528, EC 1.1.1.44). Catalysed by 6-phosphogluconate dehydrogenase: M493_12045, M493_16780. Alternatively: 6-Phospho-D-gluconate + NAD+ <=> D-Ribulose 5-phosphate + CO2 + NADH + H+ (R10221, EC 1.1.1.343). Catalysed by 6-phosphogluconate dehydrogenase: M493_12045, M493_16780.
4) D-Ribulose 5-phosphate <=> D-Xylulose 5-phosphate. Reaction R01529 (M493_05980), as in step 4 of module M00007.
5) From the product of step 3: D-Ribulose 5-phosphate <=> D-Ribose 5-phosphate. Reaction R01056 (M493_17625), as in step 5 of module M00007.
6) D-Ribose 5-phosphate + D-Xylulose 5-phosphate <=> Sedoheptulose 7-phosphate + D-Glyceraldehyde 3-phosphate. Reaction R01641 (M493_06770, M493_17170, M493_17175), as in step 3 of module M00007.
7) Sedoheptulose 7-phosphate + D-Glyceraldehyde 3-phosphate <=> D-Erythrose 4-phosphate + D-Fructose 6-phosphate. Reaction R08575 (M493_17710), as in step 2 of module M00007.
8) D-Erythrose 4-phosphate + D-Xylulose 5-phosphate <=> D-Fructose 6-phosphate + D-Glyceraldehyde 3-phosphate. Reaction R01067 (M493_06770, M493_17170, M493_17175), as in step 1 of module M00007.
9) D-Fructose 6-phosphate <=> alpha-D-Glucose 6-phosphate. alpha-D-Glucose 6-phosphate <=> D-Fructose 6-phosphate (R13199, EC 5.3.1.9). Catalysed by glucose-6-phosphate isomerase: M493_15215, M493_16775.
10) alpha-D-Glucose 6-phosphate <=> beta-D-Glucose 6-phosphate (R02739, EC 5.3.1.9). Catalysed by glucose-6-phosphate isomerase: M493_15215, M493_16775.

[Reductive citrate cycle (Arnon-Buchanan cycle) (module M00173, partly present)]
1) Acetyl-CoA <=> Pyruvate. 2 Reduced ferredoxin + Acetyl-CoA + CO2 + 2 H+ <=> 2 Oxidized ferredoxin + Pyruvate + CoA (R01196, EC 1.2.7.1, 1.2.7.11). Catalysed by pyruvate ferredoxin oxidoreductase alpha subunit: M493_09450; pyruvate ferredoxin oxidoreductase gamma subunit: M493_09455; 2-oxoglutarate/2-oxoacid ferredoxin oxidoreductase subunit alpha: M493_06605, M493_12165; 2-oxoglutarate/2-oxoacid ferredoxin oxidoreductase subunit beta: M493_06610, M493_12160.
2) Pyruvate <=> Phosphoenolpyruvate. Reaction R00199 or R00206. No gene is listed for this step.
3) Phosphoenolpyruvate <=> Oxaloacetate. Reaction R00345. No gene is listed for this step.
Alternative to steps 2-3: Pyruvate <=> Oxaloacetate. ATP + Pyruvate + HCO3- <=> ADP + Orthophosphate + Oxaloacetate (R00344, EC 6.4.1.1). Catalysed by pyruvate carboxylase: M493_05485.
4) Oxaloacetate <=> (S)-Malate. (S)-Malate + NAD+ <=> Oxaloacetate + NADH + H+ (R00342, EC 1.1.1.37). Catalysed by malate dehydrogenase: M493_14180.
5) (S)-Malate <=> Fumarate. (S)-Malate <=> Fumarate + H2O (R01082, EC 4.2.1.2). Catalysed by fumarate hydratase, class I: M493_02520; fumarate hydratase, class II: fumC (M493_01615).
6) Fumarate <=> Succinate. Quinone + Succinate <=> Hydroquinone + Fumarate (R02164, EC 1.3.5.1). Catalysed by succinate dehydrogenase flavoprotein subunit: sdhA (M493_13845); succinate dehydrogenase iron-sulfur subunit: M493_13840; succinate dehydrogenase cytochrome b subunit: M493_13850.
7) Succinate <=> Succinyl-CoA. ATP + Succinate + CoA <=> ADP + Orthophosphate + Succinyl-CoA (R00405, EC 6.2.1.5). Catalysed by succinyl-CoA synthetase alpha subunit: M493_06145; succinyl-CoA synthetase beta subunit: sucC (M493_06140).
8) Succinyl-CoA <=> 2-Oxoglutarate. 2 Reduced ferredoxin + Succinyl-CoA + CO2 + 2 H+ <=> 2 Oxidized ferredoxin + 2-Oxoglutarate + CoA (R01197, EC 1.2.7.11, 1.2.7.3). Catalysed by 2-oxoglutarate/2-oxoacid ferredoxin oxidoreductase subunit alpha: M493_06605, M493_12165; 2-oxoglutarate/2-oxoacid ferredoxin oxidoreductase subunit beta: M493_06610, M493_12160.
9) 2-Oxoglutarate <=> Isocitrate. Isocitrate + NADP+ <=> 2-Oxoglutarate + CO2 + NADPH + H+ (R00267, EC 1.1.1.42). Catalysed by isocitrate dehydrogenase: M493_14185.
10) Isocitrate <=> cis-Aconitate. Isocitrate <=> cis-Aconitate + H2O (R01900, EC 4.2.1.3). Catalysed by aconitate hydratase: M493_05850, M493_05880, M493_06845.
11) cis-Aconitate <=> Citrate. Citrate <=> cis-Aconitate + H2O (R01325, EC 4.2.1.3). Catalysed by aconitate hydratase: M493_05850, M493_05880, M493_06845.
12) Citrate <=> (3S)-Citryl-CoA. Reaction R01322. No gene is listed for this step.
13) (3S)-Citryl-CoA <=> Oxaloacetate + Acetyl-CoA. Reaction R00354. No gene is listed for this step.

[Phenylacetate degradation, phenylaxetate => acetyl-CoA/succinyl-CoA (module M00878, partly present)]
1) Phenylacetic acid <=> Phenylacetyl-CoA. ATP + Phenylacetic acid + CoA <=> AMP + Diphosphate + Phenylacetyl-CoA (R02539, EC 6.2.1.30). Catalysed by phenylacetate-CoA ligase: M493_10475.
2) Phenylacetyl-CoA <=> 2-(1,2-Epoxy-1,2-dihydrophenyl)acetyl-CoA. Phenylacetyl-CoA + Oxygen + NADPH + H+ <=> 2-(1,2-Epoxy-1,2-dihydrophenyl)acetyl-CoA + H2O + NADP+ (R09838, EC 1.14.13.149). Catalysed by ring-1,2-phenylacetyl-CoA epoxidase subunit PaaA: M493_10275, paaA (M493_10470), M493_14050; ring-1,2-phenylacetyl-CoA epoxidase subunit PaaB: M493_10465; ring-1,2-phenylacetyl-CoA epoxidase subunit PaaC: M493_10260, M493_10460; ring-1,2-phenylacetyl-CoA epoxidase subunit PaaD: M493_10455.
3) 2-(1,2-Epoxy-1,2-dihydrophenyl)acetyl-CoA <=> 2-Oxepin-2(3H)-ylideneacetyl-CoA (R09837, EC 5.3.3.18). Catalysed by 2-(1,2-epoxy-1,2-dihydrophenyl)acetyl-CoA isomerase: M493_10440.
4) 2-Oxepin-2(3H)-ylideneacetyl-CoA <=> 3-Oxo-5,6-dehydrosuberyl-CoA semialdehyde. Reaction R09836. No gene is listed for this step.
5) 3-Oxo-5,6-dehydrosuberyl-CoA semialdehyde <=> 3-Oxo-5,6-dehydrosuberyl-CoA. Reaction R09820. No gene is listed for this step.
6) 3-Oxo-5,6-dehydrosuberyl-CoA <=> 5-Carboxy-2-pentenoyl-CoA. 3-Oxo-5,6-dehydrosuberyl-CoA + CoA <=> 5-Carboxy-2-pentenoyl-CoA + Acetyl-CoA (R09839, EC 2.3.1.223). Catalysed by 2-(1,2-epoxy-1,2-dihydrophenyl)acetyl-CoA isomerase: M493_10440.
7) 5-Carboxy-2-pentenoyl-CoA <=> (3S)-3-Hydroxyadipyl-CoA. 5-Carboxy-2-pentenoyl-CoA + H2O <=> (3S)-3-Hydroxyadipyl-CoA (R06942, EC 4.2.1.17). Catalysed by enoyl-CoA hydratase: M493_10445.
8) (3S)-3-Hydroxyadipyl-CoA <=> 3-Oxoadipyl-CoA. (3S)-3-Hydroxyadipyl-CoA + NAD+ <=> 3-Oxoadipyl-CoA + NADH + H+ (R06941, EC 1.1.1.157). Catalysed by 3-hydroxybutyryl-CoA dehydrogenase: M493_06705, M493_07570, M493_10430, M493_17760.
9) 3-Oxoadipyl-CoA <=> Succinyl-CoA. Succinyl-CoA + Acetyl-CoA <=> CoA + 3-Oxoadipyl-CoA (R00829, EC 2.3.1.16). Catalysed by acetyl-CoA acyltransferase: M493_06710, M493_14350, M493_15650.

[Methylcitrate cycle (module M00982, partly present)]
1) Oxaloacetate + Propanoyl-CoA <=> 2-Methylcitrate. 2-Methylcitrate + CoA <=> Propanoyl-CoA + Oxaloacetate + H2O (R00931, EC 2.3.3.5). Catalysed by 2-methylcitrate synthase: M493_14190.
2) 2-Methylcitrate <=> 2-Methyl-trans-aconitate. Reaction R11263. No gene is listed for this step.
3) 2-Methyl-trans-aconitate <=> (Z)-But-2-ene-1,2,3-tricarboxylate (R11264, EC 5.3.3.-). Catalysed by 2-methylaconitate isomerase: M493_10735.
4) (Z)-But-2-ene-1,2,3-tricarboxylate <=> (2S,3R)-3-Hydroxybutane-1,2,3-tricarboxylate. (2S,3R)-3-Hydroxybutane-1,2,3-tricarboxylate <=> (Z)-But-2-ene-1,2,3-tricarboxylate + H2O (R04425, EC 4.2.1.99). Catalysed by aconitate hydratase A / 2-methylisocitrate dehydratase: M493_05850, M493_05880, M493_06845.
5) (2S,3R)-3-Hydroxybutane-1,2,3-tricarboxylate <=> Succinate. (2S,3R)-3-Hydroxybutane-1,2,3-tricarboxylate <=> Pyruvate + Succinate (R00409, EC 4.1.3.30). Catalysed by isocitrate/methylisocitrate lyase: M493_03525.
6) Succinate <=> Fumarate. Reaction R02164 (sdhA, M493_13840, M493_13850), as in step 6 of module M00173.
7) Fumarate <=> (S)-Malate. Reaction R01082 (M493_02520, fumC), as in step 5 of module M00173.
8) (S)-Malate <=> Oxaloacetate. Reaction R00342 (M493_14180), as in step 4 of module M00173. Alternatively: (S)-Malate + Quinone <=> Oxaloacetate + Hydroquinone (R00361, EC 1.1.5.4). Catalysed by malate dehydrogenase (quinone): M493_07105.

[Denitrification, nitrate => nitrogen (module M00529, partly present)]
1) Nitrate <=> Nitrite. Reaction R00798 (M493_03965, M493_09420, M493_03970, M493_09425, M493_09630, M493_03980, M493_09435), as in step 1 of module M00531.
2) Nitrite <=> Nitric oxide. Nitric oxide + H2O + Ferricytochrome c <=> Nitrite + Ferrocytochrome c + H+ (R00783, EC 1.7.2.1). Catalysed by nitrite reductase (NO-forming): M493_03950. Alternatively: Nitric oxide + H2O + Oxidized azurin <=> Nitrite + Reduced azurin + H+ (R00785, EC 1.7.2.1). Catalysed by nitrite reductase (NO-forming): M493_03950.
3) Nitric oxide <=> Nitrous oxide. 2 Nitric oxide + 2 Ferrocytochrome c + 2 H+ <=> Nitrous oxide + 2 Ferricytochrome c + H2O (R00294, EC 1.7.2.5). Catalysed by nitric oxide reductase subunit B: M493_03905.
4) Nitrous oxide <=> Nitrogen. Nitrogen + 2 Ferricytochrome c + H2O <=> Nitrous oxide + 2 Ferrocytochrome c + 2 H+ (R02804, EC 1.7.2.4). Catalysed by nitrous-oxide reductase: M493_09540.

[Semi-phosphorylative Entner-Doudoroff pathway, gluconate => glycerate-3P (module M00308, partly present)]
1) D-Gluconic acid <=> 2-Dehydro-3-deoxy-D-gluconate. Reaction R01538. No gene is listed for this step.
2) 2-Dehydro-3-deoxy-D-gluconate <=> 2-Dehydro-3-deoxy-6-phospho-D-gluconate. ATP + 2-Dehydro-3-deoxy-D-gluconate <=> ADP + 2-Dehydro-3-deoxy-6-phospho-D-gluconate (R01541, EC 2.7.1.45). Catalysed by 2-dehydro-3-deoxygluconokinase: M493_10095.
3) 2-Dehydro-3-deoxy-6-phospho-D-gluconate <=> D-Glyceraldehyde 3-phosphate + Pyruvate (R05605, EC 4.1.2.14). Catalysed by 2-dehydro-3-deoxyphosphogluconate aldolase / (4S)-4-hydroxy-2-oxoglutarate aldolase: M493_10090.
4) D-Glyceraldehyde 3-phosphate <=> 3-Phospho-D-glyceroyl phosphate. Reaction R01061 (M493_15930, M493_14145), as in step 3 of module M00165. Alternatively: Reaction R01063 (M493_14145), as in step 3 of module M00165.
5) 3-Phospho-D-glyceroyl phosphate <=> 3-Phospho-D-glycerate. Reaction R01512 (pgk), as in step 2 of module M00165.

[Homoprotocatechuate degradation, homoprotocatechuate => 2-oxohept-3-enedioate (module M00533, partly present)]
1) 3,4-Dihydroxyphenylacetate <=> 2-Hydroxy-5-carboxymethylmuconate semialdehyde. Reaction R03303. No gene is listed for this step.
2) 2-Hydroxy-5-carboxymethylmuconate semialdehyde <=> 5-Carboxymethyl-2-hydroxymuconate. 2-Hydroxy-5-carboxymethylmuconate semialdehyde + NAD+ + H2O <=> 5-Carboxymethyl-2-hydroxymuconate + NADH + H+ (R04418, EC 1.2.1.60). Catalysed by 5-carboxymethyl-2-hydroxymuconic-semialdehyde dehydrogenase: M493_15775.
3) 5-Carboxymethyl-2-hydroxymuconate <=> 5-Carboxy-2-oxohept-3-enedioate (R04379, EC 5.3.3.10). Catalysed by 5-carboxymethyl-2-hydroxymuconate isomerase: M493_15780.
4) 5-Carboxy-2-oxohept-3-enedioate <=> 2-Hydroxyhepta-2,4-dienedioate. 5-Carboxy-2-oxohept-3-enedioate <=> 2-Hydroxyhepta-2,4-dienedioate + CO2 (R04380, EC 4.1.1.68). Catalysed by 5-oxopent-3-ene-1,2,5-tricarboxylate decarboxylase / 2-hydroxyhepta-2,4-diene-1,7-dioate isomerase: M493_15785, M493_15790.
5) 2-Hydroxyhepta-2,4-dienedioate <=> 2-Oxohept-3-enedioate. 2-Oxohept-3-enedioate <=> 2-Hydroxyhepta-2,4-dienedioate (R04134, EC 5.3.3.-). Catalysed by 5-oxopent-3-ene-1,2,5-tricarboxylate decarboxylase / 2-hydroxyhepta-2,4-diene-1,7-dioate isomerase: M493_15785, M493_15790.

[Galacturonate degradation, bacteria, galacturonate => pyruvate + glyceraldehyde-3P (module M00631, partly present)]
1) D-Galacturonate <=> D-Tagaturonate (R01983, EC 5.3.1.12). Catalysed by glucuronate isomerase: M493_04990.
2) D-Tagaturonate <=> D-Altronate. Reaction R02555. No gene is listed for this step.
3) D-Altronate <=> 2-Dehydro-3-deoxy-D-gluconate. D-Altronate <=> 2-Dehydro-3-deoxy-D-gluconate + H2O (R01540, EC 4.2.1.7). Catalysed by altronate dehydratase small subunit: M493_10105; altronate dehydratase large subunit: M493_10100.
4) 2-Dehydro-3-deoxy-D-gluconate <=> 2-Dehydro-3-deoxy-6-phospho-D-gluconate. Reaction R01541 (M493_10095), as in step 2 of module M00308.
5) 2-Dehydro-3-deoxy-6-phospho-D-gluconate <=> Pyruvate + D-Glyceraldehyde 3-phosphate. Reaction R05605 (M493_10090), as in step 3 of module M00308.

[Further reactions]
Acetyl-CoA <=> Malonyl-CoA. ATP + Acetyl-CoA + HCO3- <=> ADP + Orthophosphate + Malonyl-CoA (R00742, EC 6.4.1.2). Catalysed by acetyl-CoA carboxylase, biotin carboxylase subunit: M493_08270, M493_12450; acetyl-CoA carboxylase carboxyl transferase subunit alpha: M493_14215; acetyl-CoA carboxylase carboxyl transferase subunit beta: M493_14220; acetyl-CoA carboxylase biotin carboxyl carrier protein: M493_08275, M493_12455.
3-Hydroxypropionyl-CoA <=> Propenoyl-CoA. 3-Hydroxypropionyl-CoA <=> Propenoyl-CoA + H2O (R03045, EC 4.2.1.17). Catalysed by enoyl-CoA hydratase: M493_10445.
Propenoyl-CoA <=> Propanoyl-CoA. Propanoyl-CoA + NADP+ <=> Propenoyl-CoA + NADPH + H+ (R00919, EC 1.3.1.-). Catalysed by acrylyl-CoA reductase (NADPH): M493_07280, M493_16855.
Propanoyl-CoA <=> (S)-Methylmalonyl-CoA. ATP + Propanoyl-CoA + HCO3- <=> ADP + Orthophosphate + (S)-Methylmalonyl-CoA (R01859, EC 6.4.1.3). Catalysed by propionyl-CoA carboxylase beta subunit: M493_12065.
(S)-Methylmalonyl-CoA <=> (R)-Methylmalonyl-CoA. (R)-Methylmalonyl-CoA <=> (S)-Methylmalonyl-CoA (R02765, EC 5.1.99.1). Catalysed by methylmalonyl-CoA/ethylmalonyl-CoA epimerase: M493_12070.
(R)-Methylmalonyl-CoA <=> Succinyl-CoA (R00833, EC 5.4.99.2). Catalysed by methylmalonyl-CoA mutase: M493_12130, M493_12135, M493_12290, M493_12295.
Crotonoyl-CoA <=> (S)-3-Hydroxybutanoyl-CoA. (S)-3-Hydroxybutanoyl-CoA <=> Crotonoyl-CoA + H2O (R03026, EC 4.2.1.17). Catalysed by enoyl-CoA hydratase: M493_10445; enoyl-CoA hydratase: M493_13920.
(S)-3-Hydroxybutanoyl-CoA <=> Acetoacetyl-CoA. (S)-3-Hydroxybutanoyl-CoA + NAD+ <=> Acetoacetyl-CoA + NADH + H+ (R01975, EC 1.1.1.35). Catalysed by 3-hydroxyacyl-CoA dehydrogenase: M493_15655.
Acetoacetyl-CoA <=> Acetyl-CoA. 2 Acetyl-CoA <=> CoA + Acetoacetyl-CoA (R00238, EC 2.3.1.16, 2.3.1.9). Catalysed by acetyl-CoA C-acetyltransferase: M493_08560, M493_17765; acetyl-CoA acyltransferase: M493_06710, M493_14350, M493_15650.
(R)-3-Hydroxybutanoyl-CoA <=> Crotonoyl-CoA. (R)-3-Hydroxybutanoyl-CoA <=> Crotonoyl-CoA + H2O (R03027, EC 4.2.1.55). Catalysed by 3-hydroxybutyryl-CoA dehydratase: M493_04540, M493_10820, M493_14175.
(2S)-Ethylmalonyl-CoA <=> (2R)-Ethylmalonyl-CoA (R09979, EC 5.1.99.1). Catalysed by methylmalonyl-CoA/ethylmalonyl-CoA epimerase: M493_12070.
Oxaloacetate + Acetyl-CoA <=> Citrate. Citrate + CoA <=> Acetyl-CoA + H2O + Oxaloacetate (R00351, EC 2.3.3.1, 2.3.3.5). Catalysed by citrate synthase: M493_14190.
Isocitrate <=> Oxalosuccinate. Isocitrate + NADP+ <=> Oxalosuccinate + NADPH + H+ (R01899, EC 1.1.1.42). Catalysed by isocitrate dehydrogenase: M493_14185.
Oxalosuccinate <=> 2-Oxoglutarate. Oxalosuccinate <=> 2-Oxoglutarate + CO2 (R00268, EC 1.1.1.42). Catalysed by isocitrate dehydrogenase: M493_14185.
2-Oxoglutarate <=> L-Glutamate. L-Glutamate + NADP+ + H2O <=> 2-Oxoglutarate + Ammonia + NADPH + H+ (R00248, EC 1.4.1.13). Catalysed by glutamate synthase (NADPH) large chain: M493_07290; glutamate synthase (NADPH) small chain: M493_07295.
Glycine <=> L-Serine. 5,10-Methylenetetrahydrofolate + Glycine + H2O <=> Tetrahydrofolate + L-Serine (R00945, EC 2.1.2.1). Catalysed by glycine hydroxymethyltransferase: M493_17615.
Hydroxypyruvate <=> D-Glycerate. D-Glycerate + NAD+ <=> Hydroxypyruvate + NADH + H+ (R01388, EC 1.1.1.26). Catalysed by glyoxylate reductase: M493_15440.
D-Glycerate <=> 2-Phospho-D-glycerate. D-Glycerate + ATP <=> 2-Phospho-D-glycerate + ADP (R08572, EC 2.7.1.165). Catalysed by glycerate 2-kinase: M493_18200.
